Path2Models BMID000000140614: Valine, leucine and isoleucine degradation
Organism: Lactobacillus brevis (strain ATCC 367 / JCM 1170)
13 reactions and 9 genes.
The model assigns no subsystems; reactions are grouped by the KEGG pathway of their KEGG reaction, so a group may be only a fragment of its pathway. Arrows are two-way because the pipeline did not curate directions.

- AH2 + methacrylyl-CoA ⇌ isobutyryl-CoA + an oxidized electron acceptor in the intracellular. 2-methylpropanoyl-CoA:(acceptor) 2,3-oxidoreductase (EC 1.3.8.1, 1.3.8.7, 1.3.99.-, 1.3.99.12), encoded by LVIS_1909.
- AH2 + 2-methylbut-2-enoyl-CoA ⇌ 2-methylbutanoyl-CoA + an oxidized electron acceptor in the intracellular. (S)-2-methylbutanoyl-CoA:acceptor 2,3-oxidoreductase (EC 1.3.8.1, 1.3.8.7, 1.3.99.12, 1.3.99.2, 1.3.99.3), encoded by LVIS_1909.
- dihydrolipoylprotein + 2-methylbutanoyl-CoA ⇌ CoA + [Dihydrolipoyllysine-residue (2-methylpropanoyl)transferase] S-(2-methylbutanoyl)dihydrolipoyllysine in the intracellular. (S)-2-methylbutanoyl-CoA:enzyme N6-(dihydrolipoyl)lysine S-(2-methylbutanoyl)transferase (EC 2.3.1.168), encoded by LVIS_1407.
- H(+) + [Dihydrolipoyllysine-residue (2-methylpropanoyl)transferase] S-(2-methylbutanoyl)dihydrolipoyllysine + Thiamine diphosphate ⇌ 2-Methyl-1-hydroxybutyl-TPP + Enzyme N6-(lipoyl)lysine in the intracellular. R07604 (EC 1.2.4.4), encoded by LVIS_1407.
- 2 H(+) + (S)-3-methyl-2-oxovalerate + Thiamine diphosphate ⇌ CO(2) + 2-Methyl-1-hydroxybutyl-TPP in the intracellular. R07603 (EC 1.2.4.4), encoded by LVIS_1407.
- H(+) + NADH(2-) + Enzyme N6-(lipoyl)lysine ⇌ dihydrolipoylprotein + NAD(+) in the intracellular. enzyme N6-(dihydrolipoyl)lysine:NAD+ oxidoreductase (EC 1.8.1.4), encoded by LVIS_1407 or LVIS_1408 or LVIS_1409 or LVIS_1410.
- 3-hydroxy-2-isobutyrate + NAD(+) ⇌ H(+) + NADH(2-) + (S)-methylmalonate semialdehyde in the intracellular. 3-Hydroxy-2-methylpropanoate:NAD+ oxidoreductase (EC 1.1.1.31, 1.1.1.35), encoded by LVIS_1796 or MetaCyc_GJ8S_1796_MONOMER.
- 2-oxoglutarate + (S)-3-aminoisobutyric acid zwitterion ⇌ L-glutamate + (S)-methylmalonate semialdehyde in the intracellular. L-3-amino-isobutanoate:2-oxoglutarate aminotransferase (EC 2.6.1.22), no gene assigned.
- 4-methyl-2-oxopentanoate + L-glutamate ⇌ L-leucine zwitterion + 2-oxoglutarate in the intracellular. L-Leucine:2-oxoglutarate aminotransferase (EC 2.6.1.42, 2.6.1.6, 2.6.1.67), no gene assigned.
- 3-methyl-2-oxobutanoate + L-glutamate ⇌ L-valine zwitterion + 2-oxoglutarate in the intracellular. L-Valine:2-oxoglutarate aminotransferase (EC 2.6.1.42, 2.6.1.6), no gene assigned.
- CoA + acetoacetyl-CoA(4-) ⇌ 2 acetyl-CoA(4-) in the intracellular. Acetyl-CoA:acetyl-CoA C-acetyltransferase (EC 2.3.1.16, 2.3.1.9), encoded by LVIS_2218.
- H(+) + CoA + (3S)-3-hydroxy-3-methylglutaryl-CoA(5-) ⇌ acetoacetyl-CoA(4-) + H2O + acetyl-CoA(4-) in the intracellular. acetyl-CoA:acetoacetyl-CoA C-acetyltransferase (thioester-hydrolysing, carboxymethyl-forming) (EC 2.3.3.10, 4.1.3.5), encoded by LVIS_1363.
- acetoacetate + acetyl-CoA(4-) ⇌ (3S)-3-hydroxy-3-methylglutaryl-CoA(5-) in the intracellular. (S)-3-hydroxy-3-methylglutaryl-CoA acetoacetate-lyase (acetyl-CoA-forming) (EC 4.1.3.4), no gene assigned.

Genes: LVIS_1407, LVIS_1408, LVIS_1409, LVIS_1410, LVIS_2218, LVIS_1363, LVIS_1796, MetaCyc_GJ8S_1796_MONOMER, LVIS_1909